AGORA2 Enterococcus faecium VAN 345, a genome-scale metabolic model of Enterococcus faecium VAN 345: subsystems with one or two reactions

1. 4-oxalocrotonate tautomerase, EC 5.3.2.6
   2-Hydroxymuconate <-> 4-Oxalocrotonate  (cytosol)
   Genes: SM3_RS09035
2. 4-carboxymuconolactone decarboxylase, EC 4.1.1.44
   2-Carboxy-2,5-dihydro-5-oxofuran-2-acetate + proton -> 5-Oxo-4,5-dihydrofuran-2-acetate + Carbon dioxide  (cytosol)
   Genes: SM3_RS13010
Subsystem: Benzoate degradation

1. 6-phospho-3-hexuloisomerase, EC 5.3.1.27
   D-arabino-6-Phospho-hex-3-ulose <-> D-Fructose 6-phosphate  (cytosol)
   Genes: SM3_RS16375
Subsystem: Methane metabolism

1. acetolactate decarboxylase, EC 4.1.1.5
   (S)-2-Acetolactate + proton -> (R)-Acetoin + Carbon dioxide  (cytosol)
   Genes: SM3_RS12835
2. acetoin dehydrogenase complex, EC 2.3.1.190
   (R)-Acetoin + Coenzyme A + Nicotinamide adenine dinucleotide <-> Acetaldehyde + Acetyl-CoA + proton + Nicotinamide adenine dinucleotide - reduced  (cytosol)
Subsystem: Butanoate metabolism

1. Acetyl Coenzyme A Acp Transacylase, EC 2.3.1.38
   acyl carrier protein + Acetyl-CoA <-> Acetyl-ACP + Coenzyme A  (cytosol)
   Genes: SM3_RS08945 and SM3_RS08925
2. Malonyl Coenzyme A-Acp Transacylase, EC 2.3.1.85
   acyl carrier protein + Malonyl-CoA <-> Coenzyme A + Malonyl-[acyl-carrier protein]  (cytosol)
   Genes: SM3_RS08935 or SM3_RS09890
Subsystem: Fatty acid oxidation

1. 2 aminoethylphosphonate pyruvate transaminase, EC 2.6.1.37
   (2-Aminoethyl)phosphonate + Pyruvate -> L-alanine + Phosphonoacetaldehyde  (cytosol)
   Genes: SM3_RS13190
Subsystem: Phosphonate and phosphinate metabolism

1. L-ascorbate 6-phosphate lactonase, EC 3.1.1.-
   L-ascorbate-6-phosphate + Water -> 3-keto-L-gulonate-6-phosphate + proton  (cytosol)
   Genes: SM3_RS16445
Subsystem: Ascorbate and aldarate metabolism

1. biotin-carboxyl-carrier-protein:carbon-dioxide ligase (ADP-forming)
   Holocarboxylase (biotin covalent bound to Lys residue of apoC) + ATP + Bicarbonate -> ADP + Carboxybiotin-carboxyl-carrier protein + proton + hydrogenphosphate  (cytosol)
   Genes: SM3_RS08960 and unknown gene and SM3_RS06975 and SM3_RS08950
Subsystem: Biotin metabolism

1. Coproporphyrinogen Oxidase (O2 Required), EC 1.3.3.3
   Coproporphyrinogen III + 2 proton + O2 -> 2 Carbon dioxide + 2 Water + Protoporphyrinogen IX  (cytosol)
   Genes: SM3_RS13360
Subsystem: Heme synthesis

1. Glucose-1-Phosphate Thymidylyltransferase, EC 2.7.7.24
   dTTP + D-Glucose 1-phosphate + proton -> dTDP-glucose(2-) + Diphosphate  (cytosol)
   Genes: SM3_RS08640
2. DTDPglucose 4, 6-Dehydratase, EC 4.2.1.46
   dTDP-glucose(2-) -> dTDP-4-dehydro-6-deoxy-alpha-D-glucose(2-) + Water  (cytosol)
   Genes: SM3_RS08710 or SM3_RS08650
Subsystem: Nucleotide sugar metabolism

1. L-Glutamate 5-Semialdehyde Dehydratase (Spontaneous)
   L-Glutamate 5-semialdehyde -> 1-Pyrroline-5-carboxylate + Water + proton  (cytosol)
2. ornithine carbamoyltransferase, EC 2.1.3.3
   Carbamoyl phosphate + Ornithine <-> L-citrulline + proton + hydrogenphosphate  (cytosol)
   Genes: 1157471.3.1845_21.peg
Subsystem: Urea cycle

1. B-galactosidase (Lactulose)
   Water + Lactulose -> D-Fructose + D-Galactose  (cytosol)
   Genes: 1157471.3.1944_13.peg or 1157471.3.1945_14.peg
Subsystem: Heparan sulfate degradation

1. Glucosyltransferase IV, reversible, EC 2.4.1.-
   hydrogenphosphate + Sucrose <-> D-Fructose + D-Glucose 1-phosphate  (cytosol)
   Genes: SM3_RS03540
2. dTDP-4-dehydrorhamnose reductase, reversible, EC 1.1.1.133
   dTDP-4-dehydro-6-deoxy-L-mannose(2-) + proton + Nicotinamide adenine dinucleotide phosphate - reduced <-> dTDP-L-rhamnose + Nicotinamide adenine dinucleotide phosphate  (cytosol)
   Genes: SM3_RS08655
Subsystem: Lipopolysaccharide biosynthesis

1. Glutamyl-tRNA synthetase, EC 6.1.1.17
   ATP + L-glutamate + tRNA (Glu) -> AMP + L-Glutamyl-tRNA(Glu) + Diphosphate  (cytosol)
   Genes: SM3_RS07275
Subsystem: tRNA Charging

1. Carboxylic Acid Dissociation, EC 4.2.1.1
   Carbon dioxide + Water <-> proton + Bicarbonate  (cytosol)
Subsystem: Miscellaneous

1. Cystathionine Gamma-Lyase, EC 4.4.1.1
   Water + selenomethionine <-> 2-Oxobutanoate + Methaneselenol + Ammonium  (cytosol)
   Genes: 1157471.3.1274.peg
Subsystem: Selenoamino acid metabolism

1. isochorismatase, EC 3.3.2.1
   Water + Isochorismate -> 2,3-Dihydro-2,3-dihydroxybenzoate + Pyruvate  (cytosol)
   Genes: SM3_RS10640 or SM3_RS14015
Subsystem: Biosynthesis of siderophore group nonribosomal peptides

1. Malonate decarboxylase, EC 4.1.1.89
   Malonate + proton -> Acetate + Carbon dioxide  (cytosol)
   Genes: SM3_RS09905 and SM3_RS09895 and unknown genes and SM3_RS09900 and unknown gene and SM3_RS09910
2. Peptide-methionine thioredoxin-disulfide S-oxidoreductase
   Water + Peptide-L-methionine + Oxidized thioredoxin <-> Peptide-L-methionine (R)-S-oxide + Reduced thioredoxin  (cytosol)
   Genes: SM3_RS04960
Subsystem: Others

1. phosphonoacetaldehyde hydrolase, EC 3.11.1.1
   Water + Phosphonoacetaldehyde -> Acetaldehyde + hydrogenphosphate  (cytosol)
   Genes: SM3_RS13185
Subsystem: Aminophosphonate metabolism

1. Inorganic Diphosphatase, EC 3.6.1.1
   Water + Diphosphate -> proton + 2 hydrogenphosphate  (cytosol)
   Genes: SM3_RS15705
Subsystem: Oxidative phosphorylation

1. RE1944, EC 2.3.1.65
   ATP + Lipoate <-> lipoyl-AMP(1-) + Diphosphate  (cytosol)
   Genes: SM3_RS08035
Subsystem: Lipoate metabolism

1. Thioredoxin reductase (EC 1.8.1.9)
   proton + Nicotinamide adenine dinucleotide phosphate - reduced + Oxidized thioredoxin <-> Nicotinamide adenine dinucleotide phosphate + Reduced thioredoxin  (cytosol)
   Genes: SM3_RS12205 or SM3_RS06815
Subsystem: Sulfur metabolism

1. ATP:(R)-Glycerate 3-Phosphotransferase Ec:2.7.1.31
   ATP + D-glycerate -> 3-Phospho-D-glycerate + ADP + proton  (cytosol)
   Genes: SM3_RS13710 or SM3_RS07050 or SM3_RS11210
Subsystem: Unassigned